Benzoate degradation in Saccharomonospora viridis DSM 43017
Subsystem of KBase model GCF_000023865.1, a genome-scale metabolic model of Saccharomonospora viridis DSM 43017. It holds 7 reactions and 8 genes.
The model file names no subsystems; reactions are grouped by the subsystem or pathway that their identifiers have in BiGG, VMH, KEGG or MetaCyc, so a group may be only a fragment of its pathway.

- NADP + (S)-3-Hydroxybutyryl-CoA ⇌ NADPH + H+ + Acetoacetyl-CoA in the cytosol. (S)-3-Hydroxybutanoyl-CoA:NADP+ oxidoreductase (EC 1.1.1.157), encoded by SVIR_RS14040.
- NAD + cis-1,2-dihydroxybenzoate → NADH + CO2 + Catechol in the cytosol. (1R,6S)-1,6-dihydroxycyclohexa-2,4-diene-1-carboxylate:NAD+ oxidoreductase (decarboxylating) (EC 1.3.1.25), encoded by SVIR_RS09380.
- O2 + Catechol → 2 H+ + cis,cis-Muconate in the cytosol. Catechol:oxygen 1,2-oxidoreductase(decyclizing) (EC 1.13.11.1), encoded by SVIR_RS09370.
- O2 + Protocatechuate → 2 H+ + 3-Carboxy-cis,cis-muconate in the cytosol. Protocatechuate:oxygen 3,4-oxidoreductase (decyclizing) (EC 1.13.11.3), encoded by SVIR_RS06355 or SVIR_RS06350.
- 4-Carboxymuconolactone ⇌ H+ + 3-Carboxy-cis,cis-muconate in the cytosol. 2-Carboxy-2,5-dihydro-5-oxofuran-2-acetate lyase (decyclizing) (EC 5.5.1.2), encoded by SVIR_RS06360.
- H+ + 4-Carboxymuconolactone → CO2 + 3-oxoadipate-enol-lactone in the cytosol. 4-Carboxymuconolactone carboxy-lyase (EC 4.1.1.44), encoded by SVIR_RS06370.
- H2O + 3-oxoadipate-enol-lactone → H+ + 3-Oxoadipate in the cytosol. 4-Carboxymethylbut-3-en-4-olide enol-lactonohydrolase (EC 3.1.1.24), encoded by SVIR_RS06365.